One subsystem of Path2Models BMID000000140709, a genome-scale metabolic model of Ochrobactrum anthropi (strain ATCC 49188 / DSM 6882 / NCTC 12168): 33 reactions and 49 genes.
The model assigns no subsystems; reactions are grouped by the KEGG pathway of their KEGG reaction, so a group may be only a fragment of its pathway. Arrows are two-way because the pipeline did not curate directions.

reaction | equation | compartment | EC | gene rule | PMID
GDP-L-fucose:NADP+ 4-oxidoreductase (3,5-epimerizing) | H(+) + GDP-4-dehydro-6-deoxy-alpha-D-mannose(2-) + NADPH <=> GDP-beta-L-fucose(2-) + NADP(+) | intracellular | 1.1.1.271 | Oant_3371 | -
UDP-N-acetylmuramate:NADP+ oxidoreductase | H(+) + UDP-N-acetyl-3-O-(1-carboxylatovinyl)-alpha-D-glucosamine + NADPH <=> NADP(+) + UDP-N-acetyl-alpha-D-muramate | intracellular | 1.1.1.158 | Oant_1746 or MetaCyc_GJIT_1775_MONOMER | -
CDP-4-dehydro-3,6-dideoxy-D-glucose:NADP+ 3-oxydoreductase | H(+) + CDP-4-dehydro-6-deoxy-D-glucose(2-) + NADPH <=> CDP-4-dehydro-3,6-dideoxy-D-glucose(2-) + H2O + NADP(+) | intracellular | 1.17.1.1 | Oant_3238 | -
CDP-4-dehydro-3,6-dideoxy-D-glucose:NAD+ 3-oxydoreductase | H(+) + NADH(2-) + CDP-4-dehydro-6-deoxy-D-glucose(2-) <=> CDP-4-dehydro-3,6-dideoxy-D-glucose(2-) + H2O + NAD(+) | intracellular | 1.17.1.1 | Oant_3238 | -
UDP-glucose:NAD+ 6-oxidoreductase | H2O + UDP-D-glucose(2-) + 2 NAD(+) <=> 3 H(+) + 2 NADH(2-) + UDP-alpha-D-glucuronate(3-) | intracellular | 1.1.1.22 | Oant_1714 or Oant_4414 or MetaCyc_GJIT_4487_MONOMER or MetaCyc_GJIT_1742_MONOMER | -
UDP-N-acetylmuramate:NADP+ oxidoreductase | H(+) + NADH(2-) + UDP-N-acetyl-3-O-(1-carboxylatovinyl)-alpha-D-glucosamine <=> UDP-N-acetyl-alpha-D-muramate + NAD(+) | intracellular | 1.1.1.158 | Oant_1746 | -
UDP-glucuronate 4-epimerase | UDP-alpha-D-galacturonate <=> UDP-alpha-D-glucuronate(3-) | intracellular | 5.1.3.6 | Oant_0610 | -
GDP-mannose 4,6-hydro-lyase (GDP-4-dehydro-6-deoxy-D-mannose-forming) | H2O + GDP-4-dehydro-6-deoxy-alpha-D-mannose(2-) <=> GDP-alpha-D-mannose | intracellular | 4.2.1.47 | Oant_3372 or MetaCyc_GJIT_3432_MONOMER | -
GTP:alpha-D-mannose-1-phosphate guanylyltransferase | H(+) + GTP + alpha-D-mannose 1-phosphate(2-) <=> diphosphate(3-) + GDP-alpha-D-mannose | intracellular | 2.7.7.13 | Oant_2715 | -
GDP:D-mannose-1-phosphate guanylyltransferase | H(+) + GDP-alpha-D-mannose + phosphate <=> H(+) + GDP(2-) + alpha-D-mannose 1-phosphate(2-) | intracellular | 2.7.7.22 | Oant_2715 or MetaCyc_GJIT_2765_MONOMER | -
D-mannose 6-phosphate 1,6-phosphomutase | alpha-D-mannose 1-phosphate(2-) <=> D-mannopyranose 6-phosphate(2-) | intracellular | 5.4.2.8 | Oant_2716 or MetaCyc_GJIT_2766_MONOMER | -
Protein-N(pai)-phosphohistidine:sugar N(pai)-phosphotransferase | 2 H(+) + D-mannopyranose 6-phosphate(2-) + Protein histidine <=> D-mannopyranose + Protein N(pi)-phospho-L-histidine | intracellular | 2.7.1.69 | Oant_0825 | -
ATP:D-mannose 6-phosphotransferase | H(+) + D-mannopyranose 6-phosphate(2-) + ADP <=> D-mannopyranose + ATP | intracellular | 2.7.1.1, 2.7.1.7 | Oant_0825 | -
UTP:alpha-D-glucose-1-phosphate uridylyltransferase | H(+) + diphosphate(3-) + UDP-D-glucose(2-) <=> H(+) + UTP (3-) + alpha-D-glucose 1-phosphate(2-) | intracellular | 2.7.7.9 | Oant_4272 or MetaCyc_GJIT_4344_MONOMER | -
alpha-D-Glucose 1-phosphate 1,6-phosphomutase | alpha-D-glucose 6-phosphate(2-) <=> alpha-D-glucose 1-phosphate(2-) | intracellular | 5.4.2.10, 5.4.2.2, 5.4.2.5, 5.4.2.6, 5.4.2.8 | Oant_0065 or MetaCyc_GJIT_67_MONOMER or MetaCyc_GJIT_2766_MONOMER | -
CTP:alpha-D-glucose-1-phosphate cytidylyltransferase | H(+) + diphosphate(3-) + CDP-D-glucose(2-) <=> H(+) + CTP(3-) + alpha-D-glucose 1-phosphate(2-) | intracellular | 2.7.7.33 | Oant_3391 or MetaCyc_GJIT_3451_MONOMER | -
UDP-glucose:alpha-D-galactose-1-phosphate uridylyltransferase | alpha-D-galactose 1-phosphate(2-) + UDP-D-glucose(2-) <=> alpha-D-glucose 1-phosphate(2-) + UDP-alpha-D-galactose | intracellular | 2.7.7.12 | - | -
UDP-glucose 4-epimerase | UDP-D-glucose(2-) <=> UDP-alpha-D-galactose | intracellular | 5.1.3.2 | Oant_2149 or Oant_4416 or MetaCyc_GJIT_4489_MONOMER or MetaCyc_GJIT_2187_MONOMER | -
UTP:N-acetyl-alpha-D-glucosamine-1-phosphate uridylyltransferase | H(+) + diphosphate(3-) + UDP-N-acetyl-alpha-D-glucosamine(2-) <=> H(+) + UTP (3-) + N-acetyl-alpha-D-glucosamine 1-phosphate(2-) | intracellular | 2.7.7.23 | Oant_3644 or MetaCyc_GJIT_3705_MONOMER | -
Acetyl-CoA:D-glucosamine-1-phosphate N-acetyltransferase | H(+) + CoA + N-acetyl-alpha-D-glucosamine 1-phosphate(2-) <=> acetyl-CoA(4-) + alpha-D-glucosamine 1-phosphate(1-) | intracellular | 2.3.1.157 | Oant_3644 or MetaCyc_GJIT_3705_MONOMER | -
acetyl-CoA:D-glucosamine-6-phosphate N-acetyltransferase | H(+) + CoA + N-acetyl-D-glucosamine 6-phosphate <=> acetyl-CoA(4-) + 2-ammonio-2-deoxy-D-glucopyranose 6-phosphate(1-) | intracellular | 2.3.1.4 | Oant_1456 | -
L-glutamine:D-fructose-6-phosphate isomerase (deaminating) | L-glutamine zwitterion + beta-D-fructofuranose 6-phosphate(2-) <=> 2-ammonio-2-deoxy-D-glucopyranose 6-phosphate(1-) + L-glutamate | intracellular | 2.6.1.16 | Oant_1455 or Oant_3643 or MetaCyc_GJIT_3704_MONOMER or MetaCyc_GJIT_1481_MONOMER | -
N-Acetyl-D-glucosamine-6-phosphate amidohydrolase | H2O + N-acetyl-D-glucosamine 6-phosphate <=> acetate + 2-ammonio-2-deoxy-D-glucopyranose 6-phosphate(1-) | intracellular | 3.5.1.25 | Oant_1456 or MetaCyc_GJIT_1482_MONOMER | -
Chitin amidohydrolase | H2O + chitin <=> acetate + chitosan | intracellular | 3.5.1.41 | MetaCyc_GJIT_455_MONOMER | -
D-Glucosamine 1-phosphate 1,6-phosphomutase | alpha-D-glucosamine 1-phosphate(1-) <=> 2-ammonio-2-deoxy-D-glucopyranose 6-phosphate(1-) | intracellular | 5.4.2.10, 5.4.2.2 | Oant_1224 or MetaCyc_GJIT_1240_MONOMER | -
D-glucosamine-6-phosphate aminohydrolase (ketol isomerizing) | H2O + 2-ammonio-2-deoxy-D-glucopyranose 6-phosphate(1-) <=> NH4(+) + beta-D-fructofuranose 6-phosphate(2-) | intracellular | 3.5.99.6 | Oant_1455 or Oant_3643 | -
alpha-D-Glucose 6-phosphate ketol-isomerase | beta-D-fructofuranose 6-phosphate(2-) <=> alpha-D-glucose 6-phosphate(2-) | intracellular | 5.3.1.9 | Oant_0369 or MetaCyc_GJIT_375_MONOMER | -
ATP:alpha-D-glucose 6-phosphotransferase | H(+) + alpha-D-glucose 6-phosphate(2-) + ADP <=> ATP + alpha-D-glucose | intracellular | 2.7.1.1, 2.7.1.2 | Oant_1332 | -
Polyphosphate:D-glucose 6-phosphotransferase | an oligophosphate + alpha-D-glucose <=> an oligophosphate + alpha-D-glucose 6-phosphate(2-) | intracellular | 2.7.1.63 | Oant_1332 | -
ATP:D-fructose 6-phosphotransferase | H(+) + ADP + beta-D-fructofuranose 6-phosphate(2-) <=> beta-D-fructofuranose + ATP | intracellular | 2.7.1.1, 2.7.1.4 | Oant_0129 | -
Phosphoenolpyruvate:UDP-N-acetyl-D-glucosamine 1-carboxyvinyl-transferase | UDP-N-acetyl-alpha-D-glucosamine(2-) + phosphoenolpyruvate <=> UDP-N-acetyl-3-O-(1-carboxylatovinyl)-alpha-D-glucosamine + phosphate | intracellular | 2.5.1.7 | Oant_0328 or Oant_3123 or MetaCyc_GJIT_3176_MONOMER or MetaCyc_GJIT_332_MONOMER | -
N-acetylmuramate 6-phosphate hydro-lyase (N-acetyl-D-glucosamine 6-phosphate forming) | (R)-lactate + N-acetyl-D-glucosamine 6-phosphate <=> N-acetyl-beta-muramate 6-phosphate + H2O | intracellular | 4.2.1.126 | Oant_3125 or MetaCyc_GJIT_3178_MONOMER | -
chitobiose N-acetylglucosaminohydrolase | N,N'-diacetylchitobiose + H2O <=> 2 N-acetyl-D-glucosamine | intracellular | 3.2.1.52 | Oant_2348 or MetaCyc_GJIT_2391_MONOMER | -

Subsystem: Amino sugar and nucleotide sugar metabolism